Transport in an organism or community that the file does not name
Subsystem of lane122s000604_bin.1.o (franciscozorrilla/soil_auxo), a genome-scale metabolic model of an organism or community that the file does not name. It holds 65 reactions and 43 genes.
The model file names no subsystems; reactions are grouped by the subsystem or pathway that their identifiers have in BiGG, VMH, KEGG or MetaCyc, so a group may be only a fragment of its pathway.

reaction | equation | compartment | EC | gene rule | PMID
5-Dehydro-D-gluconate transport (transport mechanism unknown - evidence from biolog data) | 5-Dehydro-D-gluconate [extracellular space] ⇌ 5-Dehydro-D-gluconate [cytosol] | several | - | - | -
Acetoacetate transport (transport mechanism unknown - evidence from biolog data) | Acetoacetate [extracellular space] ⇌ Acetoacetate [cytosol] | several | - | - | -
L-alanine transport via ABC system | L-Alanine [extracellular space] + ATP [cytosol] + H2O [cytosol] → ADP [cytosol] + L-Alanine [cytosol] + H+ [cytosol] + Phosphate [cytosol] | several | - | k141_16357_flag_1_multi_2_0000_len_1874_2 and k141_235261_flag_1_multi_3_0000_len_1725_2 and k141_484233_flag_1_multi_2_0000_len_1694_2 and k141_8011_flag_1_multi_3_0000_len_1760_1 | -
L-arabinose transport via ABC system | L-Arabinose [extracellular space] + ATP [cytosol] + H2O [cytosol] → ADP [cytosol] + L-Arabinose [cytosol] + H+ [cytosol] + Phosphate [cytosol] | several | 3.6.3.17 | k141_314909_flag_1_multi_2_0000_len_2082_1 | -
Arsenite transport via diffusion (extracellular to cytoplasm) | Arsenite [cytosol] ⇌ Arsenite [extracellular space] | several | - | - | -
Calcium efflux  via ABC system | ATP [cytosol] + Calcium [cytosol] + H2O [cytosol] → ADP [cytosol] + Calcium [extracellular space] + H+ [cytosol] + Phosphate [cytosol] | several | 3.6.3.8 | k141_381183_flag_1_multi_2_0000_len_1880_1 | -
Choline transport via ABC system | ATP [cytosol] + Choline [extracellular space] + H2O [cytosol] → ADP [cytosol] + Choline [cytosol] + H+ [cytosol] + Phosphate [cytosol] | several | - | k141_141388_flag_1_multi_2_0000_len_1854_2 or (k141_141388_flag_1_multi_2_0000_len_1854_2 and k141_365941_flag_1_multi_2_0000_len_3039_2) | -
COAt | CoA [extracellular space] ⇌ CoA [cytosol] | several | - | - | -
L cystine transport via ABC system | ATP [cytosol] + L-Cystathionine [extracellular space] + H2O [cytosol] → ADP [cytosol] + L-Cystathionine [cytosol] + H+ [cytosol] + Phosphate [cytosol] | several | - | - | -
Major Facilitator(MFS) TCDB:2.A.1.14.6 | Chloride [extracellular space] ⇌ Chloride [cytosol] | several | - | k141_39115_flag_1_multi_1_0000_len_1528_1 | -
Diacetyl transport out via proton antiport | Diacetyl [cytosol] + H+ [extracellular space] → Diacetyl [extracellular space] + H+ [cytosol] | several | - | - | -
Dodecanoate transport via proton symport | Dodecanoate (n-C12:0) [periplasm] + H+ [periplasm] → Dodecanoate (n-C12:0) [cytosol] + H+ [cytosol] | several | - | - | -
Dipeptide transport via ABC system  cgly | ATP [cytosol] + Cys Gly [extracellular space] + H2O [cytosol] → ADP [cytosol] + Cys Gly [cytosol] + H+ [cytosol] + Phosphate [cytosol] | several | - | k141_371380_flag_1_multi_3_0000_len_3479_3 and k141_371380_flag_1_multi_3_0000_len_3479_4 | -
1-deoxy-d-xyluose transport | 1-deoxy-D-xylulose [extracellular space] ⇌ 1-deoxy-D-xylulose [periplasm] | several | - | - | -
Ethanolamine transport inout via proton symport | Ethanolamine [extracellular space] + H+ [extracellular space] → Ethanolamine [cytosol] + H+ [cytosol] | several | - | k141_436657_flag_1_multi_1_7176_len_4447_1 | -
Iron (II) transport via ABC system | ATP [cytosol] + Fe2+ [extracellular space] + H2O [cytosol] → ADP [cytosol] + Fe2+ [cytosol] + H+ [cytosol] + Phosphate [cytosol] | several | - | k141_373107_flag_1_multi_2_0000_len_2255_3 | -
Galactitol transport via PEP:Pyr PTS | Galactitol [extracellular space] + Phosphoenolpyruvate [cytosol] → Galactitol 1-phosphate [cytosol] + Pyruvate [cytosol] | several | - | - | -
Galactose transport via PTS | D-Galactose [extracellular space] + Phosphoenolpyruvate [cytosol] ⇌ D-Galactose 6-phosphate [cytosol] + Pyruvate [cytosol] | several | - | - | -
L-glutamine transport via ABC system | ATP [cytosol] + L-Glutamine [extracellular space] + H2O [cytosol] → ADP [cytosol] + L-Glutamine [cytosol] + H+ [cytosol] + Phosphate [cytosol] | several | 3.6.3.21 | k141_191831_flag_1_multi_1_0000_len_1788_1 or k141_384684_flag_1_multi_1_0000_len_1720_2 or (k141_176736_flag_1_multi_2_0000_len_2369_2 and k141_384684_flag_1_multi_1_0000_len_1720_2) | -
Glucan transport via ATP transporter | ATP [cytosol] + Beta-1,3/1,4-glucan (Barley, n=6, Glc beta1->3,4 Glc) [extracellular space] + H2O [cytosol] → ADP [cytosol] + Beta-1,3/1,4-glucan (Barley, n=6, Glc beta1->3,4 Glc) [cytosol] + H+ [cytosol] + Phosphate [cytosol] | several | - | k141_371380_flag_1_multi_3_0000_len_3479_5 | -
Glucan transport via ATP transporter | ATP [cytosol] + Beta-1,3/1,4-glucan (Barley, n=4, Glc beta1->3,4 Glc) [extracellular space] + H2O [cytosol] → ADP [cytosol] + Beta-1,3/1,4-glucan (Barley, n=4, Glc beta1->3,4 Glc) [cytosol] + H+ [cytosol] + Phosphate [cytosol] | several | - | k141_371380_flag_1_multi_3_0000_len_3479_5 | -
Glycine betaine transport via ABC system | ATP [cytosol] + Glycine betaine [extracellular space] + H2O [cytosol] → ADP [cytosol] + Glycine betaine [cytosol] + H+ [cytosol] + Phosphate [cytosol] | several | - | k141_141388_flag_1_multi_2_0000_len_1854_2 or k141_376875_flag_1_multi_2_0000_len_1744_1 | -
Sn-Glycerol 3-phosphate transport via ABC system | ATP [cytosol] + Glycerol 3-phosphate [extracellular space] + H2O [cytosol] → ADP [cytosol] + Glycerol 3-phosphate [cytosol] + H+ [cytosol] + Phosphate [cytosol] | several | 3.6.3.20 | k141_374682_flag_1_multi_1_0000_len_3176_3 | -
H2s transport (diffusion) | Hydrogen sulfide [cytosol] ⇌ Hydrogen sulfide [extracellular space] | several | - | none (spontaneous) | -
Hexadecanoate transport via proton symport | H+ [periplasm] + Hexadecanoate (n-C16:0) [periplasm] → H+ [cytosol] + Hexadecanoate (n-C16:0) [cytosol] | several | - | - | -
Hexanesulfonate transport via ABC system | ATP [cytosol] + H2O [cytosol] + Hexanesulfonate [extracellular space] → ADP [cytosol] + H+ [cytosol] + Hexanesulfonate [cytosol] + Phosphate [cytosol] | several | - | - | -
Ydroxyphenylacetate transport in via proton symporter | 4-Hydroxyphenylacetate [extracellular space] + H+ [extracellular space] → 4-Hydroxyphenylacetate [cytosol] + H+ [cytosol] | several | - | - | -
L-isoleucine transport via ABC system | ATP [cytosol] + H2O [cytosol] + L-Isoleucine [extracellular space] → ADP [cytosol] + H+ [cytosol] + L-Isoleucine [cytosol] + Phosphate [cytosol] | several | - | k141_16357_flag_1_multi_2_0000_len_1874_2 and k141_235261_flag_1_multi_3_0000_len_1725_2 and k141_484233_flag_1_multi_2_0000_len_1694_2 and k141_8011_flag_1_multi_3_0000_len_1760_1 | -
Myo-Inositol transport (transport mechanism unknown - evidence from biolog data) | Myo-Inositol [extracellular space] ⇌ Myo-Inositol [cytosol] | several | - | - | -
Inositol transport in via ABC transport | ATP [cytosol] + H2O [cytosol] + Myo-Inositol [extracellular space] → ADP [cytosol] + H+ [cytosol] + Myo-Inositol [cytosol] + Phosphate [cytosol] | several | - | k141_189514_flag_1_multi_2_0000_len_1703_2 | -
L-leucine transport via ABC system | ATP [cytosol] + H2O [cytosol] + L-Leucine [extracellular space] → ADP [cytosol] + H+ [cytosol] + L-Leucine [cytosol] + Phosphate [cytosol] | several | - | k141_16357_flag_1_multi_2_0000_len_1874_2 and k141_235261_flag_1_multi_3_0000_len_1725_2 and k141_484233_flag_1_multi_2_0000_len_1694_2 and k141_8011_flag_1_multi_3_0000_len_1760_1 | -
Laminoribiose transport via ABC-transporter | ATP [cytosol] + H2O [cytosol] + Laminaribiose [extracellular space] → ADP [cytosol] + H+ [cytosol] + Laminaribiose [cytosol] + Phosphate [cytosol] | several | - | - | -
D-methionine transport via ABC system | ATP [cytosol] + H2O [cytosol] + D-Methionine [extracellular space] → ADP [cytosol] + H+ [cytosol] + D-Methionine [cytosol] + Phosphate [cytosol] | several | - | k141_176736_flag_1_multi_2_0000_len_2369_1 and k141_211130_flag_1_multi_3_0000_len_2293_1 | -
L methionine R oxide transport via ABC system | ATP [cytosol] + H2O [cytosol] + L methionine R oxide [extracellular space] → ADP [cytosol] + H+ [cytosol] + L methionine R oxide [cytosol] + Phosphate [cytosol] | several | - | k141_176736_flag_1_multi_2_0000_len_2369_1 and k141_211130_flag_1_multi_3_0000_len_2293_1 | -
L-methionine transport via ABC system | ATP [cytosol] + H2O [cytosol] + L-Methionine [extracellular space] → ADP [cytosol] + H+ [cytosol] + L-Methionine [cytosol] + Phosphate [cytosol] | several | - | k141_176736_flag_1_multi_2_0000_len_2369_1 and k141_211130_flag_1_multi_3_0000_len_2293_1 | -
Magnesium transport in/out via permease (no H+) | Magnesium [cytosol] ⇌ Magnesium [extracellular space] | several | - | k141_517976_flag_1_multi_2_0000_len_1682_1 | -
Manganese transport via ABC system | ATP [cytosol] + H2O [cytosol] + Manganese [extracellular space] → ADP [cytosol] + H+ [cytosol] + Manganese [cytosol] + Phosphate [cytosol] | several | 3.6.3.35 | k141_197488_flag_1_multi_2_0000_len_2371_3 or k141_234186_flag_1_multi_2_0000_len_2600_4 | -
Molybdate transport via ABC system | ATP [cytosol] + H2O [cytosol] + Molybdate [extracellular space] → ADP [cytosol] + H+ [cytosol] + Molybdate [cytosol] + Phosphate [cytosol] | several | 3.6.3.29 | k141_189514_flag_1_multi_2_0000_len_1703_1 or k141_189514_flag_1_multi_2_0000_len_1703_2 | -
Nitrate transport in via nitrite antiport | Nitrite [cytosol] + Nitrate [extracellular space] → Nitrite [extracellular space] + Nitrate [cytosol] | several | - | - | -
L phenylalanine reversible transport via proton symport | H+ [extracellular space] + L-Phenylalanine [extracellular space] → H+ [cytosol] + L-Phenylalanine [cytosol] | several | - | - | -
Phosphate transport via ABC system | ATP [cytosol] + H2O [cytosol] + Phosphate [extracellular space] → ADP [cytosol] + H+ [cytosol] + 2 Phosphate [cytosol] | several | 3.6.3.27 | k141_182659_flag_1_multi_3_0000_len_2532_3 | -
Phosphate transport in/out via three Na+ symporter | 3 Sodium [extracellular space] + Phosphate [extracellular space] → 3 Sodium [cytosol] + Phosphate [cytosol] | several | - | - | -
L-proline transport via ABC system | ATP [cytosol] + H2O [cytosol] + L-Proline [extracellular space] → ADP [cytosol] + H+ [cytosol] + Phosphate [cytosol] + L-Proline [cytosol] | several | - | k141_376875_flag_1_multi_2_0000_len_1744_1 | -
Putrescine transport via ABC system | ATP [cytosol] + H2O [cytosol] + Putrescine [extracellular space] → ADP [cytosol] + H+ [cytosol] + Phosphate [cytosol] + Putrescine [cytosol] | several | 3.6.3.31 | (k141_331762_flag_1_multi_2_0000_len_2159_4 and k141_59072_flag_1_multi_2_0000_len_2132_3 and k141_93660_flag_1_multi_2_0000_len_1722_2) or (k141_331762_flag_1_multi_2_0000_len_2159_4 and k141_59072_flag_1_multi_2_0000_len_2132_3 and k141_93660_flag_1_multi_2_0000_len_1722_1 and k141_93660_flag_1_multi_2_0000_len_1722_2) | -
Agmatine/putrescine antiporter (periplasm) | Agmatine [periplasm] + Putrescine [cytosol] ⇌ Agmatine [cytosol] + Putrescine [periplasm] | several | - | - | -
L-rhamnose transport (ATP-dependent) | ATP [cytosol] + H2O [cytosol] + L-Rhamnose [extracellular space] → ADP [cytosol] + H+ [cytosol] + Phosphate [cytosol] + L-Rhamnose [cytosol] | several | - | k141_257994_flag_1_multi_2_0000_len_1506_2 and k141_371380_flag_1_multi_3_0000_len_3479_2 | -
Sulfate transport in via proton symport | H+ [extracellular space] + Sulfate [extracellular space] → H+ [cytosol] + Sulfate [cytosol] | several | - | k141_269926_flag_1_multi_3_0000_len_2486_2 or k141_270652_flag_1_multi_1_0000_len_1670_1 | -
Spermidine transport via ABC system | ATP [cytosol] + H2O [cytosol] + Spermidine [extracellular space] → ADP [cytosol] + H+ [cytosol] + Phosphate [cytosol] + Spermidine [cytosol] | several | 3.6.3.31 | (k141_331762_flag_1_multi_2_0000_len_2159_4 and k141_59072_flag_1_multi_2_0000_len_2132_3 and k141_93660_flag_1_multi_2_0000_len_1722_2) or (k141_331762_flag_1_multi_2_0000_len_2159_4 and k141_59072_flag_1_multi_2_0000_len_2132_3 and k141_93660_flag_1_multi_2_0000_len_1722_1 and k141_93660_flag_1_multi_2_0000_len_1722_2) | -
Sulfate transport via ABC system | ATP [cytosol] + H2O [cytosol] + Sulfate [extracellular space] → ADP [cytosol] + H+ [cytosol] + Phosphate [cytosol] + Sulfate [cytosol] | several | 3.6.3.25 | k141_189514_flag_1_multi_2_0000_len_1703_2 | -
Taurine transport via ABC system | ATP [cytosol] + H2O [cytosol] + Taurine [extracellular space] → ADP [cytosol] + H+ [cytosol] + Phosphate [cytosol] + Taurine [cytosol] | several | 3.6.3.36 | - | -
Alpha,alpha'-Trehalose 6-phosphate transport (transport mechanism unknown - evidence from biolog data) | Alpha,alpha'-Trehalose 6-phosphate [extracellular space] ⇌ Alpha,alpha'-Trehalose 6-phosphate [cytosol] | several | - | - | -
Thiosulfate transport via ABC system | ATP [cytosol] + H2O [cytosol] + Thiosulfate [extracellular space] → ADP [cytosol] + H+ [cytosol] + Phosphate [cytosol] + Thiosulfate [cytosol] | several | 3.6.3.25 | k141_189514_flag_1_multi_2_0000_len_1703_2 | -
L-valine transport via ABC system | ATP [cytosol] + H2O [cytosol] + L-Valine [extracellular space] → ADP [cytosol] + H+ [cytosol] + Phosphate [cytosol] + L-Valine [cytosol] | several | - | k141_16357_flag_1_multi_2_0000_len_1874_2 and k141_235261_flag_1_multi_3_0000_len_1725_2 and k141_484233_flag_1_multi_2_0000_len_1694_2 and k141_8011_flag_1_multi_3_0000_len_1760_1 | -
Xylotriose ABC transport | ATP [cytosol] + H2O [cytosol] + Xylotriose [extracellular space] → ADP [cytosol] + H+ [cytosol] + Phosphate [cytosol] + Xylotriose [cytosol] | several | - | k141_371380_flag_1_multi_3_0000_len_3479_5 | -
Oligo-xylan ABC transport | ATP [cytosol] + H2O [cytosol] + Xylan (4 backbone units, 1 glcur side chain) [extracellular space] → ADP [cytosol] + H+ [cytosol] + Phosphate [cytosol] + Xylan (4 backbone units, 1 glcur side chain) [cytosol] | several | - | k141_371380_flag_1_multi_3_0000_len_3479_5 or (k141_257994_flag_1_multi_2_0000_len_1506_2 and k141_371380_flag_1_multi_3_0000_len_3479_2) | -
Xylobiose ABC transport | ATP [cytosol] + H2O [cytosol] + Xylobiose [extracellular space] → ADP [cytosol] + H+ [cytosol] + Phosphate [cytosol] + Xylobiose [cytosol] | several | - | k141_371380_flag_1_multi_3_0000_len_3479_5 | -
D-xylose transport via ABC system | ATP [cytosol] + H2O [cytosol] + D-Xylose [extracellular space] → ADP [cytosol] + H+ [cytosol] + Phosphate [cytosol] + D-Xylose [cytosol] | several | - | k141_371380_flag_1_multi_3_0000_len_3479_5 or (k141_257994_flag_1_multi_2_0000_len_1506_2 and k141_371380_flag_1_multi_3_0000_len_3479_2) or (k141_28214_flag_1_multi_2_0000_len_4234_1 and k141_92705_flag_1_multi_1_0000_len_1795_2) | -
Zinc transport via ABC system | ATP [cytosol] + H2O [cytosol] + Zinc [extracellular space] → ADP [cytosol] + H+ [cytosol] + Phosphate [cytosol] + Zinc [cytosol] | several | 3.6.3.5 | k141_197488_flag_1_multi_2_0000_len_2371_3 | -
Fructose transport via ATP transporter | ATP [cytosol] + D-Fructose [extracellular space] + H2O [cytosol] → ADP [cytosol] + D-Fructose [cytosol] + H+ [cytosol] + Phosphate [cytosol] | several | - | - | -
Citrate transport in via Co complex | Citrate [extracellular space] + Co2+ [extracellular space] + H+ [extracellular space] → Citrate [cytosol] + Co2+ [cytosol] + H+ [cytosol] | several | - | - | -
Cobalt (Co+2) transport via diffusion (extracellular to cytoplasm) | Co2+ [cytosol] ⇌ Co2+ [extracellular space] | several | - | - | -
Copper transport via ABC system | ATP [cytosol] + Copper [extracellular space] + H2O [cytosol] → ADP [cytosol] + Copper [cytosol] + H+ [cytosol] + Phosphate [cytosol] | several | 3.6.3.4 | - | -
Copper export via ATPase | ATP [cytosol] + Copper [cytosol] + H2O [cytosol] → ADP [cytosol] + Copper [extracellular space] + H+ [cytosol] + Phosphate [cytosol] | several | 3.6.3.4 | k141_132820_flag_1_multi_2_0000_len_3065_1 or k141_132820_flag_1_multi_2_0000_len_3065_2 or k141_346957_flag_1_multi_2_0000_len_1674_1 | -
D-ribose transport via ABC system | ATP [cytosol] + H2O [cytosol] + D-Ribose [extracellular space] → ADP [cytosol] + H+ [cytosol] + Phosphate [cytosol] + D-Ribose [cytosol] | several | 3.6.3.17 | (k141_28214_flag_1_multi_2_0000_len_4234_1 and k141_448227_flag_1_multi_1_0000_len_1559_2) or (k141_214806_flag_1_multi_2_0000_len_2520_2 and k141_28214_flag_1_multi_2_0000_len_4234_1 and k141_28214_flag_1_multi_2_0000_len_4234_3) | -
D ribose transport out via ABC system | ATP [cytosol] + H2O [cytosol] + D-Ribose [cytosol] → ADP [cytosol] + H+ [cytosol] + Phosphate [cytosol] + D-Ribose [extracellular space] | several | - | k141_214806_flag_1_multi_2_0000_len_2520_2 and k141_28214_flag_1_multi_2_0000_len_4234_1 and k141_28214_flag_1_multi_2_0000_len_4234_3 | -

Genes: k141_16357_flag_1_multi_2_0000_len_1874_2, k141_235261_flag_1_multi_3_0000_len_1725_2, k141_484233_flag_1_multi_2_0000_len_1694_2, k141_8011_flag_1_multi_3_0000_len_1760_1, k141_314909_flag_1_multi_2_0000_len_2082_1, k141_381183_flag_1_multi_2_0000_len_1880_1, k141_141388_flag_1_multi_2_0000_len_1854_2, k141_365941_flag_1_multi_2_0000_len_3039_2, k141_39115_flag_1_multi_1_0000_len_1528_1, k141_132820_flag_1_multi_2_0000_len_3065_1, k141_132820_flag_1_multi_2_0000_len_3065_2, k141_346957_flag_1_multi_2_0000_len_1674_1, k141_371380_flag_1_multi_3_0000_len_3479_3, k141_371380_flag_1_multi_3_0000_len_3479_4, k141_436657_flag_1_multi_1_7176_len_4447_1, k141_373107_flag_1_multi_2_0000_len_2255_3, k141_191831_flag_1_multi_1_0000_len_1788_1, k141_384684_flag_1_multi_1_0000_len_1720_2, k141_176736_flag_1_multi_2_0000_len_2369_2, k141_371380_flag_1_multi_3_0000_len_3479_5, k141_376875_flag_1_multi_2_0000_len_1744_1, k141_374682_flag_1_multi_1_0000_len_3176_3, k141_189514_flag_1_multi_2_0000_len_1703_2, k141_176736_flag_1_multi_2_0000_len_2369_1, k141_211130_flag_1_multi_3_0000_len_2293_1, k141_517976_flag_1_multi_2_0000_len_1682_1, k141_197488_flag_1_multi_2_0000_len_2371_3, k141_234186_flag_1_multi_2_0000_len_2600_4, k141_189514_flag_1_multi_2_0000_len_1703_1, k141_182659_flag_1_multi_3_0000_len_2532_3, k141_331762_flag_1_multi_2_0000_len_2159_4, k141_59072_flag_1_multi_2_0000_len_2132_3, k141_93660_flag_1_multi_2_0000_len_1722_2, k141_93660_flag_1_multi_2_0000_len_1722_1, k141_28214_flag_1_multi_2_0000_len_4234_1, k141_448227_flag_1_multi_1_0000_len_1559_2, k141_214806_flag_1_multi_2_0000_len_2520_2, k141_28214_flag_1_multi_2_0000_len_4234_3, k141_257994_flag_1_multi_2_0000_len_1506_2, k141_371380_flag_1_multi_3_0000_len_3479_2, k141_269926_flag_1_multi_3_0000_len_2486_2, k141_270652_flag_1_multi_1_0000_len_1670_1, k141_92705_flag_1_multi_1_0000_len_1795_2